Glycolysis / Gluconeogenesis in Loigolactobacillus coryniformis subsp. torquens DSM 20004 = KCTC 3535
Subsystem of Lactobacillus coryniformis subsp. torquens DSM 20004 = KCTC 3535 (Tjmoutinho/Lactobacillus), a genome-scale metabolic model of Loigolactobacillus coryniformis subsp. torquens DSM 20004 = KCTC 3535. It holds 21 reactions and 28 genes.
The model file names no subsystems; reactions are grouped by the subsystem or pathway that their identifiers have in BiGG, VMH, KEGG or MetaCyc, so a group may be only a fragment of its pathway.

1. ATP:oxaloacetate carboxy-lyase (transphosphorylating;phosphoenolpyruvate-forming) (rxn00247_c), EC 4.1.1.49
   ATP + Oxaloacetate => ADP + CO2 + Phosphoenolpyruvate  (cytosol)
   Genes: 1423822_._7_._peg_._2403

2. ITP:oxaloacetate carboxy-lyase (adding ITP; phosphoenolpyruvate-forming) (rxn00519_c), EC 4.1.1.32
   Oxaloacetate + ITP <=> CO2 + Phosphoenolpyruvate + IDP  (cytosol)
   Genes: 1423822_._7_._peg_._1404

3. ATP:pyruvate 2-O-phosphotransferase (rxn00148_c), EC 2.7.1.40
   ATP + Pyruvate <=> ADP + Phosphoenolpyruvate + H+  (cytosol)
   Genes: 1423822_._7_._peg_._2134

4. 2-phospho-D-glycerate hydro-lyase (phosphoenolpyruvate-forming) (rxn00459_c), EC 4.2.1.11
   2-Phospho-D-glycerate <=> H2O + Phosphoenolpyruvate  (cytosol)
   Genes: 1423822_._7_._peg_._1733

5. Salicin 6-phosphate glucohydrolase (rxn03482_c), EC 3.2.1.86
   H2O + Salicin-6P => beta-D-Glucose 6-phosphate + Saligenin  (cytosol)
   Genes: (1423822_._7_._peg_._1179 or 1423822_._7_._peg_._2296 or 1423822_._7_._peg_._493 or 1423822_._7_._peg_._672 or 1423822_._7_._peg_._708) or (1423822_._7_._peg_._1179 or 1423822_._7_._peg_._2296 or 1423822_._7_._peg_._493 or 1423822_._7_._peg_._672 or 1423822_._7_._peg_._708)

6. beta-D-Glucose 6-phosphate ketol-isomerase (rxn02380_c), EC 5.3.1.9
   beta-D-Glucose 6-phosphate <=> D-fructose-6-phosphate  (cytosol)
   Genes: 1423822_._7_._peg_._2812

7. ATP:beta-D-glucose 6-phosphotransferase (rxn01169_c), EC 2.7.1.1, 2.7.1.2
   ATP + beta-D-Glucose <=> ADP + H+ + beta-D-Glucose 6-phosphate  (cytosol)
   Genes: 1423822_._7_._peg_._1955

8. alpha-D-Glucose 6-phosphate ketol-isomerase (rxn01977_c), EC 5.1.3.15, 5.3.1.9
   D-glucose-6-phosphate <=> beta-D-Glucose 6-phosphate  (cytosol)
   Genes: 1423822_._7_._peg_._2812

9. D-Glyceraldehyde-3-phosphate:NAD+ oxidoreductase(phosphorylating) (rxn00781_c), EC 1.2.1.12, 1.2.1.59
   NAD + Phosphate + Glyceraldehyde3-phosphate <=> NADH + H+ + 1,3-Bisphospho-D-glycerate  (cytosol)
   Genes: 1423822_._7_._peg_._104

10. ATP:3-phospho-D-glycerate 1-phosphotransferase (rxn01100_c), EC 2.7.2.3
   ATP + 3-Phosphoglycerate <=> ADP + 1,3-Bisphospho-D-glycerate  (cytosol)
   Genes: 1423822_._7_._peg_._105

11. 3-phospho-D-glycerate 1,2-phosphomutase (rxn01216_c), EC 5.4.2.1, 5.4.2.4
   H+ + 1,3-Bisphospho-D-glycerate <=> DPG  (cytosol)
   Genes: 1423822_._7_._peg_._87

12. GTP:oxaloacetate carboxy-lyase (adding GTP;phosphoenolpyruvate-forming) (rxn00305_c), EC 4.1.1.32
   Oxaloacetate + GTP => CO2 + GDP + Phosphoenolpyruvate  (cytosol)
   Genes: 1423822_._7_._peg_._1404

13. (S)-Lactate:NAD+ oxidoreductase (rxn00499_c), EC 1.1.1.27
   NAD + L-Lactate <=> NADH + Pyruvate + H+  (cytosol)
   Genes: (1423822_._7_._peg_._1996 or 1423822_._7_._peg_._2088 or 1423822_._7_._peg_._2280 or 1423822_._7_._peg_._643) or (1423822_._7_._peg_._1996 or 1423822_._7_._peg_._2088 or 1423822_._7_._peg_._2280 or 1423822_._7_._peg_._643)

14. pyruvate:thiamin diphosphate acetaldehydetransferase (decarboxylating) (rxn00011_c), EC 1.2.4.1, 2.2.1.6, 4.1.1.1
   Pyruvate + TPP + H+ => CO2 + 2-Hydroxyethyl-ThPP  (cytosol)
   Genes: (1423822_._7_._peg_._2081 and 1423822_._7_._peg_._2082) or 1423822_._7_._peg_._2827

15. D-glyceraldehyde-3-phosphate aldose-ketose-isomerase (rxn00747_c), EC 5.3.1.1
   Glyceraldehyde3-phosphate <=> Glycerone-phosphate  (cytosol)
   Genes: 1423822_._7_._peg_._106

16. D-Glucose-1-phosphate:D-glucose-1-phosphate 6-phosphotransferase (rxn00705_c), EC 2.7.1.41
   2 H+ + 2 Glucose-1-phosphate <=> D-Glucose + alpha-D-glucose-1,6-biphosphate  (cytosol)
   Genes: 1423822_._7_._peg_._479

17. D-glucose 1-epimerase (rxn01171_c), EC 5.1.3.3
   D-Glucose <=> beta-D-Glucose  (cytosol)
   Genes: 1423822_._7_._peg_._1829

18. Arbutin 6-phosphate glucohydrolase (rxn03481_c), EC 3.2.1.86
   H2O + Arbutin-6P => Quinol + beta-D-Glucose 6-phosphate  (cytosol)
   Genes: (1423822_._7_._peg_._1179 or 1423822_._7_._peg_._2296 or 1423822_._7_._peg_._493 or 1423822_._7_._peg_._672 or 1423822_._7_._peg_._708) or (1423822_._7_._peg_._1179 or 1423822_._7_._peg_._2296 or 1423822_._7_._peg_._493 or 1423822_._7_._peg_._672 or 1423822_._7_._peg_._708)

19. 2-Phospho-D-glycerate 2,3-phosphomutase (rxn01106_c), EC 5.4.2.1, 5.4.2.11, 5.4.2.12
   2-Phospho-D-glycerate <=> 3-Phosphoglycerate  (cytosol)
   Genes: 1423822_._7_._peg_._2324 or 1423822_._7_._peg_._61

20. Ethanol:NAD+ oxidoreductase (rxn00543_c), EC 1.1.1.1, 1.1.1.71
   NAD + Ethanol <=> NADH + H+ + Acetaldehyde  (cytosol)
   Genes: 1423822_._7_._peg_._286 or 1423822_._7_._peg_._286

21. alpha-D-Glucose 1-phosphate 1,6-phosphomutase (rxn00704_c), EC 5.4.2.2, 5.4.2.5
   Glucose-1-phosphate <=> D-glucose-6-phosphate  (cytosol)
   Genes: 1423822_._7_._peg_._1644